Path2Models BMID000000141867: Caprolactam degradation
Organism: Bacillus amyloliquefaciens (strain ATCC 23350 / DSM 7 / BCRC 11601 / NBRC 15535 / NRRL B-14393)
1 reaction and 1 gene.
The model assigns no subsystems; reactions are grouped by the KEGG pathway of their KEGG reaction, so a group may be only a fragment of its pathway. Arrows are two-way because the pipeline did not curate directions.

reaction | equation | compartment | EC | gene rule | PMID
MNXR60328_i: (S)-3-hydroxyacyl-CoA:NAD+ oxidoreductase | H(+) + NADH(2-) + 3-oxoadipyl-CoA(5-) <=> 3-hydroxyadipyl-CoA + NAD(+) | intracellular | 1.1.1.157, 1.1.1.35 | BAMF_2314 | -